One subsystem of blankName (saracardoso/Metabolic_Models), a genome-scale metabolic model of Homo sapiens: 29 reactions and 29 genes.

- ribose-5-phosphate <-> ribulose-5-phosphate in the endoplasmic reticulum. MAR04351 (EC 5.3.1.6), encoded by RPIA. PMID 14690456, 14988808, 15234337, 2843500.
- ribose-1-phosphate <-> ribose-5-phosphate in the cytosol. MAR04354 (EC 5.4.2.2, 5.4.2.7), encoded by PGM1 or PGM2. PMID 14953458, 3023765, 5769188, 8050998.
- ATP + ribose-5-phosphate -> AMP + H+ + PRPP in the cytosol. MAR04052 (EC 2.7.6.1), encoded by PRPS2 or PRPS1 or PRPS1L1. PMID 11101685, 7572345.
- ADP + H+ + ribose-5-phosphate <-> ATP + ribose in the cytosol. MAR04350 (EC 2.7.1.15), encoded by BABAM2 or RBKS. PMID 13295274, 17618002.
- H+ + NADH + ribose <-> NAD+ + ribitol in the cytosol. MAR04841 (EC 1.2.1.5), encoded by ALDH3B1 or ALDH3A1 or ALDH3B2 or ALDH1A3. PMID 15234337.
- ribose-5-phosphate <-> ribulose-5-phosphate in the cytosol. MAR04352 (EC 5.3.1.6), encoded by RPIA. PMID 14690456, 14988808, 15234337, 2843500.
- 2 ribulose-5-phosphate <-> 2 D-xylulose-5-phosphate in the cytosol. Ribulose 5-Phosphate 3-Epimerase (EC 5.1.3.1), encoded by RPE. PMID 4382012, 13575411.
- D-xylulose-5-phosphate + erythrose-4-phosphate <-> fructose-6-phosphate + GAP in the cytosol. MAR04404 (EC 2.2.1.1), encoded by TKTL1 or TKTL2 or TKT. PMID 234468, 2495942, 2843500, 3089282, 5141430, 7115375, 7154948, 9924800.
- GAP + sedoheptulose-7-phosphate <-> erythrose-4-phosphate + fructose-6-phosphate in the cytosol. MAR04565 (EC 2.2.1.2), encoded by TALDO1. PMID 8549825.
- 2-deoxy-D-ribose-5-phosphate <-> acetaldehyde + GAP in the cytosol. MAR04398 (EC 4.1.2.4), encoded by DERA. PMID 4989681, 9226884.
- D-xylulose-5-phosphate + ribose-5-phosphate <-> GAP + sedoheptulose-7-phosphate in the cytosol. MAR04501 (EC 2.2.1.1), encoded by TKTL1 or TKTL2 or TKT. PMID 13385248, 2495942.
- ADP + H+ + sedoheptulose-1,7-bisphosphate <-> ATP + sedoheptulose-7-phosphate in the cytosol. MAR04567 (EC 2.7.1.11), encoded by PFKP or PFKL or PFKM. PMID 4084320, 4272358.
- H+ + sedoheptulose-1,7-bisphosphate + UDP <-> sedoheptulose-7-phosphate + UTP in the cytosol. MAR04568 (EC 2.7.1.11), encoded by PFKP or PFKL or PFKM. PMID 11945275.
- D-xylulose-5-phosphate -> ribulose-5-phosphate in the cytosol. MAR04477 (EC 5.1.3.1), encoded by RPE or RPEL1. PMID 15234337, 234468, 2843500. Closed in the default model.
- 2-deoxy-D-ribose-1-phosphate <-> 2-deoxy-D-ribose-5-phosphate in the cytosol. MAR04710 (EC 5.4.2.7), encoded by PGM2 or ST20. PMID 3023765.
- ATP + deoxyribose -> 2-deoxy-D-ribose-5-phosphate + ADP + H+ in the cytosol. MAR08074 (EC 2.7.1.15), encoded by BABAM2 or RBKS. Closed in the default model.
- NAD+ + D-Arabitol <-> H+ + L-xylulose + NADH in the cytosol. L-Arabinitol 4-Dehydrogenase (EC 3.1.1.4), no gene assigned. PMID 16435225.
- H2O + Glycyl-Phenylalanine -> glycine + phenylalanine in the cytosol. Hydrolysis of Glycylphenylalanine, no gene assigned. Closed in the default model.
- glucose-6-phosphate + NADP+ -> glucono-1,5-lactone-6-phosphate + H+ + NADPH in the endoplasmic reticulum. MAR04304 (EC 1.1.1.49), encoded by G6PD. PMID 15774558, 16756494, 2753047, 4169027.
- glucono-1,5-lactone-6-phosphate + H2O -> 6-phospho-D-gluconate + H+ in the endoplasmic reticulum. MAR04623 (EC 3.1.1.31), encoded by H6PD or PGLS. PMID 3858849, 3932573, 6852020, 971315. Closed in the default model.
- 6-phospho-D-gluconate + NADP+ -> CO2 + NADPH + ribulose-5-phosphate in the endoplasmic reticulum. MAR04473 (EC 1.1.1.44), encoded by PGD. PMID 12398160, 1504088, 15558954, 16756494, 2753047, 3943305, 6212636, 7194116, 7225115, 7623792. Closed in the default model.
- glucono-1,5-lactone-6-phosphate + H+ + NADH <-> glucose-6-phosphate + NAD+ in the endoplasmic reticulum. MAR08653 (EC 3.1.1.31), encoded by H6PD or PGLS.
- glucono-1,5-lactone-6-phosphate + H+ + NADPH <-> glucose-6-phosphate + NADP+ in the cytosol. MAR04306 (EC 1.1.1.49), encoded by G6PD. PMID 15774558, 16756494, 2753047, 4169027.
- 3 glucose-6-phosphate + 3 NADP+ -> 3 glucono-1,5-lactone-6-phosphate + 3 H+ + 3 NADPH in the cytosol. Glucose 6-Phosphate Dehydrogenase, encoded by G6PD. PMID 4382012, 13575411.
- glucono-1,5-lactone-6-phosphate + H2O -> 6-phospho-D-gluconate + H+ in the cytosol. MAR04625 (EC 3.1.1.31), encoded by H6PD or PGLS. PMID 3858849, 3932573, 6852020, 971315. Closed in the default model.
- 6-phospho-D-gluconate + NADP+ -> CO2 + NADPH + ribulose-5-phosphate in the cytosol. MAR04474 (EC 1.1.1.44), encoded by PGD. PMID 12398160, 1504088, 15558954, 16756494, 2753047, 3943305, 6212636, 7194116, 7225115, 7623792. Closed in the default model.
- 6-phospho-D-gluconate + ADP + H+ <-> ATP + D-gluconic acid in the cytosol. MAR04476 (EC 2.3.1.57), encoded by SAT1 or SAT2. PMID 10978316.
- 3 6-phospho-D-gluconate + 3 NADP+ -> 3 CO2 + 3 NADPH + 3 ribulose-5-phosphate in the cytosol. Phosphogluconate Dehydrogenase (EC 1.1.1.44), encoded by PGD. PMID 4382012, 13575411. Closed in the default model.
- 3 glucono-1,5-lactone-6-phosphate + 3 H2O -> 3 6-phospho-D-gluconate + 3 H+ in the cytosol. 6-Phosphogluconolactonase (EC 3.1.1.31), encoded by PGLS. PMID 4382012, 13575411.

Genes: PRPS2, PRPS1, PRPS1L1, G6PD, BABAM2, RBKS, RPIA, PGM1, PGM2, DERA, TKTL1, TKTL2, TKT, PGD, SAT1, SAT2, RPE, RPEL1, TALDO1, PFKP, PFKL, PFKM, H6PD, PGLS, ST20, ALDH3B1, ALDH3A1, ALDH3B2, ALDH1A3

Subsystem: Pentose phosphate pathway